Acidaminococcus fermentans DSM 20731 (cgj-tang/MAMBO_MCMC_run), a genome-scale metabolic model of Acidaminococcus fermentans DSM 20731: subsystems with one or two reactions
The model file names no subsystems; reactions are grouped by the subsystem or pathway that their identifiers have in BiGG, VMH, KEGG or MetaCyc, so a group may be only a fragment of its pathway.

Tyrosine metabolism
1. 3,4-Dihydroxyphenylethyleneglycol:NAD+ oxidoreductase, EC 1.1.1.1
   3,4-Dihydroxymandelaldehyde + H+ + NADH <-> 3,4-Dihydroxyphenylethyleneglycol + NAD+  (cytosol)
   Genes: g.2555.peg.1706
2. Arogenate dehydrogenase (NAD+), EC 1.3.1.43
   L-Arogenate + NAD+ <-> CO2 + NADH + L-tyrosine  (cytosol)
   Genes: 591001.3.peg.1597

Aminobenzoate degradation
1. 4 hydroxybenzoate carboxy lyase phenol forming
   4-hydroxybenzoate + H+ <-> CO2 + Phenol  (cytosol)
   Genes: g.2555.peg.1729
2. 4-Nitrophenyl phosphate phosphohydrolase, EC 3.1.3.1, 3.1.3.2, 3.1.3.41
   4-nitrophenyl phosphate(2-) + H2O -> H+ + phosphate + 4-Hydroxynitrobenzene, p-Nitrophenol  (cytosol)
   Genes: g.2555.peg.252

Energy Production and Conversion
1. pyruvatethiamin diphosphate acetaldehydetransferase, EC 2.2.1.6
   H+ + pyruvate + Thiamine diphosphate -> CO2 + Hydroxy ethyl Thiamin diphosphate  (cytosol)
   Genes: (591001.3.peg.162 and 591001.3.peg.163) or (591001.3.peg.167 and 591001.3.peg.168)

Amino Acid Metabolism
1. 2-Acetolactate pyruvate-lyase (carboxylating), EC 2.2.1.6
   (S)-2-Acetolactate + Thiamine diphosphate <-> Hydroxy ethyl Thiamin diphosphate + pyruvate  (cytosol)
   Genes: (591001.3.peg.162 and 591001.3.peg.163) or (591001.3.peg.167 and 591001.3.peg.168)
2. ornithine transacetylase, EC 2.3.1.35
   N(2)-acetyl-L-ornithine + L-glutamate(1-) <-> N-acetyl-L-glutamate(2-) + Ornithine  (cytosol)
   Genes: 591001.3.peg.1574 or 591001.3.peg.1988

Lipids
1. (S)-2-methylbutanoyl-CoA:oxygen 2,3-oxidoreductase, EC 1.3.8.1
   2 2-methylbutanoyl-CoA(4-) + O2 -> 2 2-methylcrotonoyl-CoA(4-) + 2 H2O  (cytosol)
   Genes: g.2555.peg.190 or g.2555.peg.557 or g.2555.peg.370

UREA CYCLE
1. Acetylornithine deacetylase, reversible, EC 3.5.1.14, 3.5.1.16
   N(2)-acetyl-L-ornithine + H2O <-> acetate + Ornithine  (cytosol)
   Genes: g.2555.peg.1984 or g.2555.peg.1047

Thiamine metabolism
1. 4-amino-5-hydroxymethyl-2-methylpyrimidine synthetase
   5-amino-1-(5-phospho-D-ribosyl)imidazole + H2O -> 4-Amino-5-hydroxymethyl-2-methylpyrimidine + glycolaldehyde + 0.5 O2 + phosphate  (cytosol)
   Genes: g.2555.peg.1851
2. Thiamin pyrophosphokinase (EC 2.7.6.2), EC 4.2.3.1
   ATP + Thiamin -> AMP + H+ + Thiamine diphosphate  (cytosol)
   Genes: g.2555.peg.2006

Nitrogen metabolism
1. allophanate hydrolase, EC 3.5.1.54
   Allophanate + H2O + 3 H+ -> 2 CO2 + 2 Ammonium  (cytosol)
   Genes: g.2555.peg.416 and g.2555.peg.616
2. carboxylic acid dissociation, EC 4.2.1.1
   CO2 + H2O <-> H+ + Bicarbonate  (cytosol)

Phenylalanine, tyrosine and tryptophan biosynthesis
1. anthranilate synthase 2, EC 4.1.3.27
   chorismate + Ammonium -> anthranilate + H2O + H+ + pyruvate  (cytosol)
   Genes: 591001.3.peg.296 and 591001.3.peg.297
2. phosphoribosylanthranilate isomerase, EC 5.3.1.24
   N-(5-Phospho-D-ribosyl)anthranilate <-> 1-(2-Carboxyphenylamino)-1-deoxy-D-ribulose 5-phosphate  (cytosol)
   Genes: 591001.3.peg.300

Respiration
1. ATP synthase (four protons for one ATP), EC 3.6.3.14
   ADP [cytosol] + 4 H+ [extracellular] + phosphate [cytosol] -> ATP [cytosol] + H2O [cytosol] + 3 H+ [cytosol]
   Genes: (591001.3.peg.1695 and 591001.3.peg.1696 and 591001.3.peg.1697 and 591001.3.peg.1698 and 591001.3.peg.1699 and 591001.3.peg.1700 and 591001.3.peg.1701) or (591001.3.peg.191 and 591001.3.peg.192 and 591001.3.peg.194 and 591001.3.peg.195 and 591001.3.peg.196 and 591001.3.peg.197 and 591001.3.peg.198)
2. hydrogen:ferredoxin oxidoreductase, EC 1.12.7.2
   Reduced ferredoxin -> Oxidized ferredoxin + Hydrogen  (cytosol)

Biotin metabolism
1. biotin-carboxyl-carrier-protein:carbon-dioxide ligase (ADP-forming)
   Holocarboxylase (biotin covalent bound to Lys residue of apoC) + ATP + Bicarbonate -> ADP + Carboxybiotin-carboxyl-carrier protein + H+ + phosphate  (cytosol)
   Genes: Unknown and g.2555.peg.399 and Unknown and Unknown
2. biotinidase (biotin), EC 3.5.1.12
   Biocytin + H2O -> Biotin + L-lysinium(1+)  (cytosol)
   Genes: g.2555.peg.1984

Other Amino Acid Metabolism
1. choline dehydrogenase, EC 1.1.99.1
   Choline + NAD+ -> betaine aldehyde + H+ + NADH  (cytosol)
   Genes: g.2555.peg.1706

Lysine biosynthesis
1. N-acetyl-L,L-diaminopimelate deacetylase, EC 3.5.1.47
   H2O + N6-Acetyl-LL-2,6-diaminoheptanedioate <-> LL-2,6-Diaminoheptanedioate + acetate  (cytosol)
   Genes: g.2555.peg.1456 or g.2555.peg.30

Pyrimidine metabolism
1. dCMP deaminase, EC 3.5.4.12
   dCMP + H2O + H+ <-> dUMP + Ammonium  (cytosol)
   Genes: g.2555.peg.1900
2. Uridine kinase (ITP:Uridine), EC 3.2.1.18
   ITP(3-) + Uridine -> H+ + IDP(3-) + UMP  (cytosol)
   Genes: g.2555.peg.1003

Riboflavin metabolism
1. GTP cyclohydrolase II, EC 3.5.4.25
   GTP + 3 H2O -> 2,5-Diamino-6-hydroxy-4-(5-phosphoribosylamino)-pyrimidine + Formate + 2 H+ + Diphosphate  (cytosol)
   Genes: g.2555.peg.1227
2. diaminohydroxyphosphoribosylaminopyrimidine deaminase, EC 3.5.4.26
   2,5-Diamino-6-hydroxy-4-(5-phosphoribosylamino)-pyrimidine + H2O + H+ -> 5-Amino-6-(5-phosphoribosylamino)uracil + Ammonium  (cytosol)
   Genes: (g.2555.peg.1721 or g.2555.peg.1997) and g.2555.peg.1997

Folate biosynthesis
1. dihydropteroate synthase, EC 2.5.1.15
   2-Amino-4-hydroxy-6-hydroxymethyl-7,8-dihydropteridine + 4-Aminobenzoate -> Dihydropteroate + H2O  (cytosol)
   Genes: g.2555.peg.107

Fatty Acid Degradation
1. fatty-acid--CoA ligase (tetradecanoate), EC 6.2.1.3
   ATP + CoA + tetradecanoate (n-C14:0) <-> AMP + Diphosphate + Tetradecanoyl-CoA (n-C14:0CoA)  (cytosol)
   Genes: g.2555.peg.1802 or g.2555.peg.1860

Fructose and mannose metabolism
1. D-Fructose 1-phosphate D-glyceraldehyde-3-phosphate-lyase, EC 4.1.2.13
   D-Fructose 1-phosphate <-> Dihydroxyacetone phosphate + D-Glyceraldehyde  (cytosol)
   Genes: g.2555.peg.482
2. Fucokinase, EC 2.7.1.52
   ATP + L-fucose -> ADP + L-Fucose 1-phosphate + H+  (cytosol)
   Genes: g.2555.peg.634

Cholesterol metabolism
1. farnesyltranstransferase, EC 2.5.1.29
   Farnesyl diphosphate + Isopentenyl diphosphate -> 2-trans,6-trans,10-trans-geranylgeranyl diphosphate(3-) + Diphosphate  (cytosol)
   Genes: g.2555.peg.573

N-Glycan biosynthesis
1. farnesyltranstransferase (trans,trans,cis-geranylgeranyl diphosphate-generating), EC 6.3.2.17
   Farnesyl diphosphate + Isopentenyl diphosphate -> Diphosphate + trans,trans,cis-Geranylgeranyl diphosphate  (cytosol)
   Genes: g.2555.peg.581

Starch and sucrose metabolism
1. 3 phospho D glyceroyl phosphate alpha D glucose 1 phosphate 6 phosphotransferase
   3-Phospho-D-glyceroyl phosphate + D-Glucose 1-phosphate + 3 H+ <-> 3-Phospho-D-glycerate + D-Glucose 1,6-bisphosphate  (cytosol)
   Genes: g.2555.peg.1546

Galactose metabolism
1. UTP-glucose-1-phosphate uridylyltransferase, EC 2.7.7.9
   D-Glucose 1-phosphate + H+ + UTP <-> Diphosphate + UDPglucose  (cytosol)
   Genes: g.2555.peg.1262 or g.2555.peg.193

Purine synthesis
1. phosphoribosylglycinamide synthetase, EC 6.3.4.13
   ATP + Glycine + 5-Phospho-beta-D-ribosylamine -> ADP + N1-(5-Phospho-D-ribosyl)glycinamide + H+ + phosphate  (cytosol)
   Genes: 591001.3.peg.1251
2. phosphoribosylglycinamide formyltransferase, irreversible, EC 2.1.2.2
   10-Formyltetrahydrofolate + N1-(5-Phospho-D-ribosyl)glycinamide -> N2-Formyl-N1-(5-phospho-D-ribosyl)glycinamide + H+ + 5,6,7,8-Tetrahydrofolate  (cytosol)
   Genes: 591001.3.peg.1253

One carbon pool by folate
1. glycine cleavage complex, EC 2.1.2.10
   S-Aminomethyldihydrolipoylprotein + 5,6,7,8-Tetrahydrofolate -> Dihydrolipolprotein + 5,10-Methylenetetrahydrofolate + Ammonium  (cytosol)
   Genes: g.2555.peg.560

Ascorbate and aldarate metabolism
1. D-glucarate hydro-lyase, EC 4.2.1.40
   D-glucarate(2-) -> 2-Dehydro-3-deoxy-D-glucarate + H2O  (cytosol)
   Genes: g.2555.peg.1352

Methylglyoxal Metabolism
1. hydroxyacylglutathione hydrolase, EC 3.1.2.6
   H2O + (R)-S-lactoylglutathionate(1-) -> Reduced glutathione + H+ + (R)-lactate  (cytosol)
   Genes: g.2555.peg.126
2. lactoylglutathione lyase, EC 4.4.1.5
   Reduced glutathione + methylglyoxal -> (R)-S-lactoylglutathionate(1-)  (cytosol)
   Genes: g.2555.peg.1921

Alternate Carbon and Nitrogen source, Dipeptide Metabolism
1. hydrolysis of glycylphenylalanine, EC 3.4.11.2, 3.4.13
   Glycylphenylalanine + H2O <-> Glycine + L-phenylalanine  (cytosol)
   Genes: g.2555.peg.453 or g.2555.peg.2030 or g.2555.peg.1057 or g.2555.peg.120

Purine metabolism
1. Guanosine ribohydrolase, EC 3.2.2.1
   Guanosine + H2O -> Guanine + D-ribose  (cytosol)
   Genes: g.2555.peg.417 or g.2555.peg.1341
2. nucleoside-diphosphate kinase (ATP:IDP), EC 2.7.4.6
   ATP + IDP(3-) <-> ADP + ITP(3-)  (cytosol)

Teichoic acid biosynthesis
1. trans-hexaprenyltranstransferase, EC 2.5.1.30
   all-trans-Hexaprenyl diphosphate + Isopentenyl diphosphate -> all-trans-Heptaprenyl diphosphate + Diphosphate  (cytosol)
   Genes: Unknown and g.2555.peg.573

Amino acids and related molecules
1. Histidinol-phosphate aminotransferase (EC 2.6.1.9)
   2-Oxoglutarate + L-Histidinol phosphate <-> L-glutamate(1-) + 3-(Imidazol-4-yl)-2-oxopropyl phosphate  (cytosol)
   Genes: 591001.3.peg.947

Citrate cycle (TCA cycle)
1. isocitrate dehydrogenase NAD, EC 1.1.1.41
   Isocitrate + NAD+ <-> 2-Oxoglutarate + CO2 + NADH  (cytosol)
   Genes: 591001.3.peg.1963

Phenylalanine metabolism
1. L-arogenate:2-oxoglutarate aminotransferase, EC 2.6.1.57
   L-Arogenate + Oxaloacetate <-> L-aspartate(1-) + Prephenate  (cytosol)
   Genes: 591001.3.peg.180 or 591001.3.peg.1845 or 591001.3.peg.509 or 591001.3.peg.511 or 591001.3.peg.743 or 591001.3.peg.947

Taurine and hypotaurine metabolism
1. 3-Sulfoalanine carboxy-lyase, EC 4.1.1.15
   L-cysteate(1-) + H+ -> CO2 + Taurine  (cytosol)
   Genes: g.2555.peg.952 or g.2555.peg.1244

Nucleotides and nucleic acids
1. NAD kinase (dTTP), EC 2.7.1.23
   dTTP + NAD+ -> dTDP + H+ + NADP+  (cytosol)
   Genes: g.2555.peg.1517

Nicotinate and nicotinamide metabolism
1. NAPRTase, EC 6.3.4.21
   H+ + Nicotinate + 5-Phospho-alpha-D-ribose 1-diphosphate -> Nicotinate D-ribonucleotide + Diphosphate  (cytosol)
   Genes: g.2555.peg.1758

Vitamin B2 metabolism
1. 5-nucleotidase (dTMP), EC 3.1.3.35, 3.1.3.5, 3.1.3.89
   H2O + NMN -> phosphate + N-Ribosylnicotinamide  (cytosol)
   Genes: g.2555.peg.1693

Pyrimidine synthesis
1. Orotidine-5'-phosphate pyrophosphate phosphoribosyltransferase, EC 2.4.2.10
   Orotate + 5-Phospho-alpha-D-ribose 1-diphosphate -> Orotidine 5'-phosphate + Diphosphate  (cytosol)
   Genes: 591001.3.peg.1287
2. uridine kinase (dTTP:Uridine), EC 2.7.1.48
   dTTP + Uridine -> dTDP + H+ + UMP  (cytosol)

Vitamin B12 metabolism
1. S adenosyl L methionine uroporphyrinogen III C methyltransferase
   S-Adenosyl-L-methionine + Uroporphyrinogen III <-> S-Adenosyl-L-homocysteine + H+ + Precorrin 1  (cytosol)
   Genes: g.2555.peg.1573
2. S adenosyl L methionine precorrin 1 C methyltransferase
   S-Adenosyl-L-methionine + Precorrin 1 <-> S-Adenosyl-L-homocysteine + dihydrosirohydrochlorin  (cytosol)
   Genes: g.2555.peg.1573

Peptidoglycan Metabolism
1. phospho-N-acetylmuramoyl-pentapeptide-transferase (gamma-glutamate), EC 2.7.8.13
   UDP-N-acetylmuramoyl-L-alanyl-gamma-D-glutamyl-L-lysyl-D-alanyl-D-alanine + Undecaprenyl phosphate -> Undecaprenyl-diphospho-N-acetylmuramoyl-L-alanyl-gamma-D-glutamyl-L-lysyl-D-alanyl-D-alanine + UMP  (cytosol)
   Genes: g.2555.peg.159
2. UDP-N-acetylglucosamine-N-acetylmuramyl-(pentapeptide)pyrophosphoryl-undecaprenol N-acetylglucosamine transferase, EC 2.4.1.227
   Undecaprenyl-diphospho-N-acetylmuramoyl-L-alanyl-gamma-D-glutamyl-L-lysyl-D-alanyl-D-alanine + UDP-N-acetyl-alpha-D-glucosamine(2-) -> H+ + Undecaprenyl-diphospho-N-acetylmuramoyl-(N-acetylglucosamine)-L-alanyl-gamma-D-glutamyl-L-lysyl-D-alanyl-D-alanine + UDP  (cytosol)
   Genes: g.2555.peg.273

CoA Biosynthesis
1. phosphopantothenate-cysteine ligase, EC 3.1.3.4
   D-4'-Phosphopantothenate + ATP + L-cysteine -> N-((R)-4-Phosphopantothenoyl)-L-cysteine + AMP + H+ + Diphosphate  (cytosol)
   Genes: 591001.3.peg.1397

VITAMIN A METABOLISM
1. retinol dehydrogenase (all-trans), EC 1.1.1.105
   NAD+ + All-trans-Retinol <-> H+ + NADH + All-trans-Retinal  (cytosol)
   Genes: g.2555.peg.1706

Carbon fixation in photosynthetic organisms
1. Sedoheptulose 1,7-bisphosphate 1-phosphohydrolase
   H2O + Sedoheptulose 1,7-bisphosphate -> phosphate + Sedoheptulose 7-phosphate  (cytosol)
   Genes: g.2555.peg.33

PEP-dependent transporter
1. D sorbitol transport via PEPPyr PTS
   Phosphoenolpyruvate [cytosol] + D-glucitol [extracellular] -> pyruvate [cytosol] + D-Sorbitol 6-phosphate [cytosol]
   Genes: g.2555.peg.1723 and Unknown and Unknown and g.2555.peg.1062 and Unknown

Cell wall
1. teichuronic acid n=45 unlinked GalNAc-GlcA repeated
   45 UDP-N-acetyl-D-galactosamine(2-) + 45 UDP-D-glucuronate <-> 45 H+ + teichuronic acid (GlcA + GalNac, 45 repeating unit) + 45 UDP + 45 UMP  (cytosol)
   Genes: Unknown and Unknown and g.2555.peg.1374 and Unknown and Unknown and Unknown

Cofactor and Prosthetic Group Metabolism
1. hydrogen peroxide reductase (thioredoxin), EC 1.11.1.7
   Hydrogen peroxide + Reduced thioredoxin -> 2 H2O + Oxidized thioredoxin  (cytosol)
   Genes: g.2555.peg.260 or g.2555.peg.1968

Tryptophan metabolism
1. (1S,2R)-1-C-(indol-3-yl)glycerol 3-phosphate, EC 4.2.1.20
   C-(3-Indolyl)-glycerol 3-phosphate <-> Glyceraldehyde 3-phosphate + Indole  (cytosol)
   Genes: 591001.3.peg.301 and 591001.3.peg.302
2. Tryptophan synthase (indole), reversible, EC 4.2.1.20
   Indole + L-serine <-> H2O + L-tryptophan  (cytosol)
   Genes: 591001.3.peg.301 and 591001.3.peg.302

Bile acid synthesis
1. alcohol dehydrogenase Bile acid biosynthesis EC:1.1.1.1
   NAD+ + 5beta-cholestane-3alpha,7alpha,26-triol <-> H+ + NADH + 3alpha,7alpha-dihydroxy-5beta-cholestan-26-al  (cytosol)
   Genes: g.2555.peg.1706